One subsystem of filtered-Reactions.tbl (DriesClose/Validation-PaRMMoSaHN), a genome-scale metabolic model of an organism or community that the file does not name: 3 reactions and 1 gene.

- S-Adenosyl-L-methionine + Caffeoyl-CoA <-> H+ + S-Adenosyl-homocysteine + Feruloyl-CoA in the cytosol. S-Adenosyl-L-methionine:caffeoyl-CoA 3-O-methyltransferase (EC 2.1.1.104), encoded by MAHDIM_09730.
- S-Adenosyl-L-methionine + 5-Hydroxyferuloyl-CoA <-> 2 H+ + S-Adenosyl-homocysteine + Sinapoyl-CoA in the cytosol. S-adenosyl-L-methionine:caffeoyl-CoA 3-O-methyltransferase (EC 2.1.1.104), encoded by MAHDIM_09730.
- ATP + CoA + Ferulate -> PPi + H+ + AMP + Feruloyl-CoA in the cytosol. Ferulate:CoA ligase (AMP-forming) (EC 6.2.1.34), no gene assigned.

Subsystem: avenanthramide biosynthesis